# Cardiolipin Biosynthesis CL(20:2(11Z,14Z)/16:1(9Z)/18:2(9Z,12Z)/20:5(5Z,8Z,11Z,14Z,17Z)) (SMP0220886)

Organism: Homo sapiens
Category: Metabolite Pathway / Metabolic

## Description
Cardiolipin (CL) is an important component of the inner mitochondrial membrane where it constitutes about 20% of the total lipid composition. It is essential for the optimal function of numerous enzymes that are involved in mitochondrial energy metabolism (Wikipedia). Cardiolipin biosynthesis occurs mainly in the mitochondria, but there also exists an alternative synthesis route for CDP-diacylglycerol that takes place in the endoplasmic reticulum. This second route may supplement this pathway. All membrane-localized enzymes are coloured dark green in the image. First, dihydroxyacetone phosphate (or glycerone phosphate) from glycolysis is used by the cytosolic enzyme glycerol-3-phosphate dehydrogenase [NAD(+)] to synthesize sn-glycerol 3-phosphate. Second, the mitochondrial outer membrane enzyme glycerol-3-phosphate acyltransferase esterifies an acyl-group to the sn-1 position of sn-glycerol 3-phosphate to form 1-acyl-sn-glycerol 3-phosphate (lysophosphatidic acid or LPA). Third, the enzyme 1-acyl-sn-glycerol-3-phosphate acyltransferase converts LPA into phosphatidic acid (PA or 1,2-diacyl-sn-glycerol 3-phosphate) by esterifying an acyl-group to the sn-2 position of the glycerol backbone. PA is then transferred to the inner mitochondrial membrane to continue cardiolipin synthesis. Fourth, magnesium-dependent phosphatidate cytidylyltransferase catalyzes the conversion of PA into CDP-diacylglycerol. Fifth, CDP-diacylglycerol--glycerol-3-phosphate 3-phosphatidyltransferase synthesizes phosphatidylglycerophosphate (PGP). Sixth, phosphatidylglycerophosphatase and protein-tyrosine phosphatase dephosphorylates PGP to form phosphatidylglycerol (PG). Last, cardiolipin synthase catalyzes the synthesis of cardiolipin by transferring a phosphatidyl group from a second CDP-diacylglycerol to PG. It requires a divalent metal cation cofactor.

## Proteins
Glycerol-3-phosphate dehydrogenase [NAD(+)], cytoplasmic (GPD1, P21695); 1-Acyl-sn-glycerol-3-phosphate acyltransferase epsilon (AGPAT5, Q9NUQ2); Phosphatidate cytidylyltransferase 2 (CDS2, O95674); CDP-diacylglycerol--glycerol-3-phosphate 3-phosphatidyltransferase, mitochondrial (PGS1, Q32NB8); Phosphatidylglycerophosphatase and protein-tyrosine phosphatase 1 (PTPMT1, Q8WUK0); Cardiolipin synthase (CRLS1, Q9UJA2); Glycerol-3-phosphate acyltransferase

## Genes in the diagram
GPAM

## Metabolites
CDP-DG(18:2(9Z,12Z)/20:5(5Z,8Z,11Z,14Z,17Z)); Coenzyme A; Cytidine monophosphate; Cytidine triphosphate; Dihydroxyacetone phosphate; Eicosadienoyl-CoA; Glycerol 3-phosphate; Hydrogen Ion; LysoPA(20:2(11Z,14Z)/0:0); NAD; NADH; PA(20:2(11Z,14Z)/16:1(9Z)); Palmitoleyl-CoA; PG(16:0/16:0); Phosphate; Pyrophosphate; Water

## Reactions among these elements
1. Dihydroxyacetone phosphate + NADH => Glycerol 3-phosphate + NAD; catalyst: Glycerol-3-phosphate dehydrogenase [NAD(+)], cytoplasmic (GPD1)
2. Eicosadienoyl-CoA + Glycerol 3-phosphate => Coenzyme A + LysoPA(20:2(11Z,14Z)/0:0); catalyst: Glycerol-3-phosphate acyltransferase (GPAM)

## References
PMID 16678169, PMID 21173190, PMID 22409430, PMID 18238778, PMID 16460752, PMID 24549054, PMID 7772607, PMID 14702039, PMID 17974005